A KEGG organism pathway
Organism: Corynebacterium glucuronolyticum (Prokaryotes > Bacteria > Actinomycetota > Corynebacterium)
Derived from the reference map by orthology, which does not show that the pathway is active here.

Reaction sequence 1
Step 1: ADP => dADP. dADP + Thioredoxin disulfide + H2O <=> Thioredoxin + ADP (R02017, EC 1.17.4.1). Catalysed by ribonucleoside-diphosphate reductase alpha chain: nrdE (I6J20_00165); ribonucleoside-diphosphate reductase beta chain: nrdF (I6J20_00175).
Step 2: dADP <=> dATP. ATP + dADP <=> ADP + dATP (R01137, EC 2.7.4.6). Catalysed by nucleoside-diphosphate kinase: ndk (I6J20_00835).
Step 3: New starting compound: GDP => dGDP. dGDP + Thioredoxin disulfide + H2O <=> GDP + Thioredoxin (R02019, EC 1.17.4.1). Catalysed by ribonucleoside-diphosphate reductase alpha chain: nrdE; ribonucleoside-diphosphate reductase beta chain: nrdF.
Step 4: dGDP <=> dGTP. ATP + dGDP <=> ADP + dGTP (R01857, EC 2.7.4.6). Catalysed by nucleoside-diphosphate kinase: ndk.
Step 5: New starting compound: CDP => dCDP. dCDP + Thioredoxin disulfide + H2O <=> Thioredoxin + CDP (R02024, EC 1.17.4.1). Catalysed by ribonucleoside-diphosphate reductase alpha chain: nrdE; ribonucleoside-diphosphate reductase beta chain: nrdF.
Step 6: dCDP <=> dCTP. ATP + dCDP <=> ADP + dCTP (R02326, EC 2.7.4.6). Catalysed by nucleoside-diphosphate kinase: ndk.
Step 7: New starting compound: UDP <=> dUDP. dUDP + Thioredoxin disulfide + H2O <=> Thioredoxin + UDP (R02018, EC 1.17.4.1). Catalysed by ribonucleoside-diphosphate reductase alpha chain: nrdE; ribonucleoside-diphosphate reductase beta chain: nrdF.
Step 8: dUDP <=> dUTP. ATP + dUDP <=> ADP + dUTP (R02331, EC 2.7.4.6). Catalysed by nucleoside-diphosphate kinase: ndk.

Reaction sequence 2
Step 1: UDP <=> dUDP. Reaction R02018 (nrdE, nrdF), as in step 7 of reaction sequence 1.
Step 2: dUDP <=> dUTP. Reaction R02331 (ndk), as in step 8 of reaction sequence 1.
Step 3: dUTP => dUMP. dUTP + H2O <=> dUMP + Diphosphate (R02100, EC 3.6.1.23). Catalysed by dUTP diphosphatase: dut (I6J20_02835).
Step 4: dUMP => dTMP. dUMP + 5,10-Methylenetetrahydrofolate <=> Dihydrofolate + dTMP (R02101, EC 2.1.1.45). Catalysed by thymidylate synthase: I6J20_06010. Alternatively: 5,10-Methylenetetrahydrofolate + dUMP + NADPH + H+ <=> Tetrahydrofolate + dTMP + NADP+ (R06613, EC 2.1.1.148). Catalysed by thymidylate synthase (FAD): I6J20_02465.
Step 5: dTMP => dTDP. ATP + dTMP <=> ADP + dTDP (R02094, EC 2.7.4.9). Catalysed by dTMP kinase: I6J20_06645.
Step 6: dTDP <=> dTTP. ATP + dTDP <=> ADP + dTTP (R02093, EC 2.7.4.6). Catalysed by nucleoside-diphosphate kinase: ndk.

Reaction sequence 3
Step 1: IMP => Xanthosine 5'-phosphate. IMP + NAD+ + H2O <=> Xanthosine 5'-phosphate + NADH + H+ (R01130, EC 1.1.1.205). Catalysed by IMP dehydrogenase: I6J20_07030, guaB (I6J20_07035).
Step 2: Xanthosine 5'-phosphate => GMP. ATP + Xanthosine 5'-phosphate + Ammonia <=> AMP + Diphosphate + GMP (R01230, EC 6.3.5.2). Catalysed by GMP synthase (glutamine-hydrolysing): I6J20_03505, guaA (I6J20_07015). Alternatively: ATP + Xanthosine 5'-phosphate + L-Glutamine + H2O <=> AMP + Diphosphate + GMP + L-Glutamate (R01231, EC 6.3.5.2). Catalysed by GMP synthase (glutamine-hydrolysing): I6J20_03505, guaA.
Step 3: GMP <=> GDP. ATP + GMP <=> ADP + GDP (R00332, EC 2.7.4.8). Catalysed by guanylate kinase: gmk (I6J20_03220).
Step 4: GDP <=> GTP. ATP + GDP <=> ADP + GTP (R00330, EC 2.7.4.6). Catalysed by nucleoside-diphosphate kinase: ndk.

Reaction sequence 4
Step 1: IMP => N6-(1,2-Dicarboxyethyl)-AMP. GTP + IMP + L-Aspartate <=> GDP + Orthophosphate + N6-(1,2-Dicarboxyethyl)-AMP (R01135, EC 6.3.4.4). Catalysed by adenylosuccinate synthase: I6J20_11510.
Step 2: N6-(1,2-Dicarboxyethyl)-AMP => AMP. N6-(1,2-Dicarboxyethyl)-AMP <=> Fumarate + AMP (R01083, EC 4.3.2.2). Catalysed by adenylosuccinate lyase: I6J20_12230.
Step 3: AMP <=> ADP. ATP + AMP <=> 2 ADP (R00127, EC 2.7.4.3). Catalysed by adenylate kinase: I6J20_07295.
Step 4: ADP <=> ATP. ATP + NDP <=> ADP + Nucleoside triphosphate (R00331, EC 2.7.4.6). Catalysed by nucleoside-diphosphate kinase: ndk.

Reaction sequence 5 (genes listed for only part of it)
Step 1: AMP => IMP. Reaction R00181. No gene is listed for this step.
Step 2: IMP => Inosine. IMP + H2O <=> Inosine + Orthophosphate (R01126, EC 3.1.3.5). Catalysed by 5'-nucleotidase: I6J20_06795.
Step 3: From the substrate of step 1: AMP => Adenosine. AMP + H2O <=> Adenosine + Orthophosphate (R00183, EC 3.1.3.5). Catalysed by 5'-nucleotidase: I6J20_06795.
Step 4: Adenosine => Inosine. Adenosine + H2O <=> Inosine + Ammonia (R01560, EC 3.5.4.4). Catalysed by purine-nucleoside/S-methyl-5'-thioadenosine phosphorylase / adenosine deaminase: pgeF (I6J20_01780).
Step 5: Inosine <=> Hypoxanthine. Inosine + Orthophosphate <=> Hypoxanthine + alpha-D-Ribose 1-phosphate (R01863, EC 2.4.2.1). Catalysed by purine-nucleoside phosphorylase: deoD (I6J20_09235); purine-nucleoside/S-methyl-5'-thioadenosine phosphorylase / adenosine deaminase: pgeF.
Step 6: Hypoxanthine => Xanthine. Reaction R01768 or R01769. No gene is listed for this step.
Step 7: Xanthine => Urate. Reaction R02103 or R02107. No gene is listed for this step.

Reaction sequence 6 (genes listed for only part of it)
Step 1: UMP <=> UDP. ATP + UMP <=> ADP + UDP (R00158, EC 2.7.4.22). Catalysed by uridylate kinase: I6J20_02190.
Step 2: UDP <=> UTP. ATP + UDP <=> ADP + UTP (R00156, EC 2.7.4.6). Catalysed by nucleoside-diphosphate kinase: ndk.
Step 3: UTP => CTP. Reaction R00571 or R00573. No gene is listed for this step.
Step 4: CTP <=> CDP. ATP + CDP <=> ADP + CTP (R00570, EC 2.7.4.6). Catalysed by nucleoside-diphosphate kinase: ndk.

Reaction sequence 7 (genes listed for only part of it)
Step 1: GMP => Guanosine. GMP + H2O <=> Guanosine + Orthophosphate (R01227, EC 3.1.3.5). Catalysed by 5'-nucleotidase: I6J20_06795.
Step 2: Guanosine <=> Guanine. Guanosine + Orthophosphate <=> Guanine + alpha-D-Ribose 1-phosphate (R02147, EC 2.4.2.1). Catalysed by purine-nucleoside phosphorylase: deoD; purine-nucleoside/S-methyl-5'-thioadenosine phosphorylase / adenosine deaminase: pgeF.
Step 3: Guanine => Xanthine. Reaction R01676. No gene is listed for this step.
Step 4: Xanthine => Urate. Reaction R02103 or R02107. No gene is listed for this step.

Further reactions
AMP => Adenine. AMP + H2O <=> Adenine + D-Ribose 5-phosphate (R00182, EC 3.2.2.4). Catalysed by AMP nucleosidase: amn (I6J20_08920).
Adenine <=> AMP. AMP + Diphosphate <=> Adenine + 5-Phospho-alpha-D-ribose 1-diphosphate (R00190, EC 2.4.2.7). Catalysed by adenine phosphoribosyltransferase: I6J20_03035.
Hypoxanthine => IMP. IMP + Diphosphate <=> Hypoxanthine + 5-Phospho-alpha-D-ribose 1-diphosphate (R01132, EC 2.4.2.8). Catalysed by hypoxanthine phosphoribosyltransferase: hpt (I6J20_11790).
GMP => IMP. IMP + Ammonia + NADP+ <=> GMP + NADPH + H+ (R01134, EC 1.7.1.7). Catalysed by GMP reductase: I6J20_02450.
dGTP => Deoxyguanosine. dGTP + H2O <=> Deoxyguanosine + Triphosphate (R01856, EC 3.1.5.1). Catalysed by dGTPase: I6J20_01230.
dGMP => Deoxyguanosine. dGMP + H2O <=> Deoxyguanosine + Orthophosphate (R01968, EC 3.1.3.5). Catalysed by 5'-nucleotidase: I6J20_06795.
Deoxyguanosine <=> Guanine. Deoxyguanosine + Orthophosphate <=> Guanine + 2-Deoxy-D-ribose 1-phosphate (R01969, EC 2.4.2.1). Catalysed by purine-nucleoside phosphorylase: deoD.
Guanine => GMP. GMP + Diphosphate <=> Guanine + 5-Phospho-alpha-D-ribose 1-diphosphate (R01229, EC 2.4.2.8). Catalysed by hypoxanthine phosphoribosyltransferase: hpt.
dGMP <=> dGDP. ATP + dGMP <=> ADP + dGDP (R02090, EC 2.7.4.8). Catalysed by guanylate kinase: gmk.
Uracil => UMP. UMP + Diphosphate <=> Uracil + 5-Phospho-alpha-D-ribose 1-diphosphate (R00966, EC 2.4.2.9). Catalysed by uracil phosphoribosyltransferase: upp (I6J20_06835); pyrimidine operon attenuation protein / uracil phosphoribosyltransferase: pyrR (I6J20_03190), pyrR (I6J20_08540).
UMP => Uridine. UMP + H2O <=> Uridine + Orthophosphate (R00963, EC 3.1.3.5). Catalysed by 5'-nucleotidase: I6J20_06795.
CMP => Cytidine. CMP + H2O <=> Cytidine + Orthophosphate (R00511, EC 3.1.3.5). Catalysed by 5'-nucleotidase: I6J20_06795.
CMP <=> CDP. ATP + CMP <=> ADP + CDP (R00512, EC 2.7.4.25). Catalysed by CMP/dCMP kinase: I6J20_04000.
dUMP => dUDP. ATP + dUMP <=> ADP + dUDP (R02098, EC 2.7.4.9). Catalysed by dTMP kinase: I6J20_06645.
dUMP => Deoxyuridine. dUMP + H2O <=> Deoxyuridine + Orthophosphate (R02102, EC 3.1.3.5). Catalysed by 5'-nucleotidase: I6J20_06795.
dCMP => Deoxycytidine. dCMP + H2O <=> Deoxycytidine + Orthophosphate (R01664, EC 3.1.3.5). Catalysed by 5'-nucleotidase: I6J20_06795.
dCMP <=> dCDP. ATP + dCMP <=> ADP + dCDP (R01665, EC 2.7.4.25). Catalysed by CMP/dCMP kinase: I6J20_04000.
dCTP => dUTP. dCTP + H2O <=> dUTP + Ammonia (R02325, EC 3.5.4.13). Catalysed by dCTP deaminase: I6J20_11240.
dTMP => Thymidine. dTMP + H2O <=> Thymidine + Orthophosphate (R01569, EC 3.1.3.5). Catalysed by 5'-nucleotidase: I6J20_06795.
dTTP => dTMP. dTTP + H2O <=> dTMP + Diphosphate (R11323, EC 3.6.1.-). Catalysed by nucleoside triphosphate pyrophosphatase: maf (I6J20_06785).
Inosine => Hypoxanthine. Inosine + H2O <=> Hypoxanthine + D-Ribose (R01770, EC 3.2.2.1). Catalysed by purine nucleosidase: I6J20_11870.
Adenosine => Adenine. Adenosine + H2O <=> Adenine + D-Ribose (R01245, EC 3.2.2.1). Catalysed by purine nucleosidase: I6J20_11870.
Adenosine <=> Adenine. Adenosine + Orthophosphate <=> Adenine + alpha-D-Ribose 1-phosphate (R01561, EC 2.4.2.1). Catalysed by purine-nucleoside phosphorylase: deoD; purine-nucleoside/S-methyl-5'-thioadenosine phosphorylase / adenosine deaminase: pgeF.
Xanthine => Xanthosine 5'-phosphate. Xanthosine 5'-phosphate + Diphosphate <=> Xanthine + 5-Phospho-alpha-D-ribose 1-diphosphate (R02142, EC 2.4.2.8). Catalysed by hypoxanthine phosphoribosyltransferase: hpt.
Xanthosine 5'-phosphate => Xanthosine. Xanthosine 5'-phosphate + H2O <=> Xanthosine + Orthophosphate (R02719, EC 3.1.3.5). Catalysed by 5'-nucleotidase: I6J20_06795.
Xanthosine => Xanthine. Xanthosine + H2O <=> Xanthine + D-Ribose (R02143, EC 3.2.2.1). Catalysed by purine nucleosidase: I6J20_11870.
Xanthosine <=> Xanthine. Xanthosine + Orthophosphate <=> Xanthine + alpha-D-Ribose 1-phosphate (R02297, EC 2.4.2.1). Catalysed by purine-nucleoside phosphorylase: deoD.
ATP => dATP. ATP + Formate <=> dATP + CO2 + H2O (R11634, EC 1.1.98.6). Catalysed by ribonucleoside-triphosphate reductase (formate): I6J20_01425.
GTP => dGTP. GTP + Formate <=> dGTP + CO2 + H2O (R11633, EC 1.1.98.6). Catalysed by ribonucleoside-triphosphate reductase (formate): I6J20_01425.
UTP => UMP. UTP + H2O <=> UMP + Diphosphate (R00662, EC 3.6.1.-). Catalysed by nucleoside triphosphate pyrophosphatase: maf.
UTP => dUTP. UTP + Formate <=> dUTP + CO2 + H2O (R11635, EC 1.1.98.6). Catalysed by ribonucleoside-triphosphate reductase (formate): I6J20_01425.
CTP => CMP. CTP + H2O <=> CMP + Diphosphate (R00515, EC 3.6.1.-). Catalysed by nucleoside triphosphate pyrophosphatase: maf.
CTP => dCTP. CTP + Formate <=> dCTP + CO2 + H2O (R11636, EC 1.1.98.6). Catalysed by ribonucleoside-triphosphate reductase (formate): I6J20_01425.
Guanosine => Guanine. Guanosine + H2O <=> Guanine + D-Ribose (R01677, EC 3.2.2.1). Catalysed by purine nucleosidase: I6J20_11870.
XTP => Xanthosine 5'-phosphate. XTP + H2O <=> Xanthosine 5'-phosphate + Diphosphate (R02720, EC 3.6.1.66). Catalysed by XTP/dITP diphosphohydrolase: rdgB (I6J20_00260).
dIDP <=> dITP. ATP + dIDP <=> ADP + dITP (R03530, EC 2.7.4.6). Catalysed by nucleoside-diphosphate kinase: ndk.
dITP => 2'-Deoxyinosine 5'-phosphate. dITP + H2O <=> 2'-Deoxyinosine 5'-phosphate + Diphosphate (R03531, EC 3.6.1.66). Catalysed by XTP/dITP diphosphohydrolase: rdgB.
2'-Deoxyinosine 5'-phosphate => Deoxyinosine. 2'-Deoxyinosine 5'-phosphate + H2O <=> Deoxyinosine + Orthophosphate (R12958, EC 3.1.3.5). Catalysed by 5'-nucleotidase: I6J20_06795.
Deoxyinosine <=> Hypoxanthine. Deoxyinosine + Orthophosphate <=> Hypoxanthine + 2-Deoxy-D-ribose 1-phosphate (R02748, EC 2.4.2.1). Catalysed by purine-nucleoside phosphorylase: deoD.
IDP <=> ITP. ATP + IDP <=> ADP + ITP (R00722, EC 2.7.4.6). Catalysed by nucleoside-diphosphate kinase: ndk.
dAMP <=> dADP. ATP + dAMP <=> ADP + dADP (R01547, EC 2.7.4.3). Catalysed by adenylate kinase: I6J20_07295.
dAMP => Deoxyadenosine. dAMP + H2O <=> Deoxyadenosine + Orthophosphate (R02088, EC 3.1.3.5). Catalysed by 5'-nucleotidase: I6J20_06795.
Deoxyadenosine <=> Adenine. Deoxyadenosine + Orthophosphate <=> Adenine + 2-Deoxy-D-ribose 1-phosphate (R02557, EC 2.4.2.1). Catalysed by purine-nucleoside phosphorylase: deoD.

Name of this pathway: Nucleotide metabolism - Corynebacterium glucuronolyticum
KEGG pathway cglu01232
Class: Pathway map

Modules complete in this genome
Adenine ribonucleotide biosynthesis, IMP => ADP,ATP (M00049)
Guanine ribonucleotide biosynthesis, IMP => GDP,GTP (M00050)
Deoxyribonucleotide biosynthesis, ADP/GDP/CDP/UDP => dATP/dGTP/dCTP/dUTP (M00053)
Pyrimidine deoxyribonucleotide biosynthesis, UDP => dTTP (M00938)
